Purine metabolism in Leptospira biflexa serovar Patoc strain 'Patoc 1 (Paris)'
Subsystem of KBase model GCF_000017685.1, a genome-scale metabolic model of Leptospira biflexa serovar Patoc strain 'Patoc 1 (Paris)'. It holds 36 reactions and 51 genes.
The model file names no subsystems; reactions are grouped by the subsystem or pathway that their identifiers have in BiGG, VMH, KEGG or MetaCyc, so a group may be only a fragment of its pathway.

reaction | equation | compartment | EC | gene rule | PMID
rxn00836_c0: IMP:diphosphate phospho-D-ribosyltransferase | PRPP + HYXN -> PPi + H+ + IMP | cytosol | 2.4.2.8 | LEPBI_RS15460 | -
rxn00838_c0: IMP:L-aspartate ligase (GDP-forming) | GTP + L-Aspartate + IMP -> Phosphate + GDP + 2 H+ + Adenylosuccinate | cytosol | 6.3.4.4 | LEPBI_RS09555 | -
rxn00800_c0: N6-(1,2-dicarboxyethyl)AMP AMP-lyase (fumarate-forming) | Adenylosuccinate <-> AMP + Fumarate | cytosol | 4.3.2.2 | LEPBI_RS00250 | -
rxn03136_c0: 1-(5'-Phosphoribosyl)-5-amino-4-(N-succinocarboxamide)-imidazole AMP-lyase | SAICAR <-> H+ + Fumarate + AICAR | cytosol | 4.3.2.2 | LEPBI_RS00250 | -
rxn03137_c0: 10-Formyltetrahydrofolate:5'-phosphoribosyl-5-amino-4-imidazolecarboxamide formyltransferase | 10-Formyltetrahydrofolate + AICAR <-> Tetrahydrofolate + FAICAR | cytosol | 2.1.2.3 | LEPBI_RS07215 | -
rxn03004_c0: 10-Formyltetrahydrofolate:5'-phosphoribosylglycinamide formyltransferase | 10-Formyltetrahydrofolate + GAR <-> H+ + Tetrahydrofolate + N-Formyl-GAR | cytosol | 2.1.2.2 | LEPBI_RS07220 | -
rxn03084_c0: 5'-Phosphoribosylformylglycinamide:L-glutamine amido-ligase (ADP-forming) | H2O + ATP + L-Glutamine + N-Formyl-GAR -> ADP + Phosphate + L-Glutamate + H+ + 5'-Phosphoribosylformylglycinamidine | cytosol | 6.3.5.3 | LEPBI_RS09500 and LEPBI_RS10630 and LEPBI_RS09495 | -
rxn02937_c0: 2-(Formamido)-N1-(5-phosphoribosyl)acetamidine cyclo-ligase (ADP-forming) | ATP + 5'-Phosphoribosylformylglycinamidine <-> ADP + Phosphate + H+ + AIR | cytosol | 6.3.3.1 | LEPBI_RS04480 | -
rxn00832_c0: IMP 1,2-hydrolase (decyclizing) | H2O + IMP <-> FAICAR | cytosol | 2.1.2.3, 3.5.4.10 | LEPBI_RS07215 | -
rxn00834_c0: IMP:NAD+ oxidoreductase | H2O + NAD + IMP <-> NADH + H+ + XMP | cytosol | 1.1.1.205 | LEPBI_RS06225 and LEPBI_RS11430 | -
rxn00917_c0: Xanthosine-5'-phosphate:L-glutamine amido-ligase (AMP-forming) | H2O + ATP + L-Glutamine + XMP -> PPi + AMP + L-Glutamate + 3 H+ + GMP | cytosol | 6.3.5.2 | LEPBI_RS07970 | -
rxn00239_c0: ATP:GMP phosphotransferase | ATP + H+ + GMP <-> ADP + GDP | cytosol | 2.7.4.8 | LEPBI_RS04665 | -
rxn00097_c0: ATP:AMP phosphotransferase | ATP + AMP + H+ <-> 2 ADP | cytosol | 2.7.4.3 | LEPBI_RS09605 | -
rxn02938_c0: 1-(5-Phospho-D-ribosyl)-5-amino-4-imidazolecarboxylate carboxy-lyase | H+ + 5'-Phosphoribosyl-4-carboxy-5-aminoimidazole -> CO2 + AIR | cytosol | 4.1.1.21 | (LEPBI_RS08665 and LEPBI_RS08670) or LEPBI_RS08670 or LEPBI_RS08665 | -
rxn04457_c0: rxn04457 | 5-Hydroxy-2-oxo-4-ureido-2,5-dihydro-1H-imidazole-5-carboxylate -> CO2 + (R)-Allantoin | cytosol | - | - | -
rxn00139_c0: AMP:diphosphate phospho-D-ribosyltransferase | PRPP + Adenine -> PPi + AMP + H+ | cytosol | 2.4.2.7, 2.4.2.8 | LEPBI_RS17705 | -
rxn00790_c0: 5-phosphoribosylamine:diphosphate phospho-alpha-D-ribosyltransferase (glutamate-amidating) | H2O + L-Glutamine + PRPP -> PPi + L-Glutamate + H+ + 5-Phosphoribosylamine | cytosol | 2.4.2.14 | LEPBI_RS00850 | -
rxn02895_c0: 5-Phospho-D-ribosylamine:glycine ligase (ADP-forming) | ATP + Glycine + 5-Phosphoribosylamine -> ADP + Phosphate + H+ + GAR | cytosol | 6.3.4.13 | LEPBI_RS01230 | -
rxn00237_c0: ATP:GDP phosphotransferase | ATP + GDP <-> ADP + GTP | cytosol | 2.7.4.6 | LEPBI_RS00425 | -
rxn01509_c0: ATP:(d)GMP phosphotransferase | ATP + H+ + dGMP <-> ADP + dGDP | cytosol | 2.7.4.12, 2.7.4.8 | LEPBI_RS04665 | -
rxn01353_c0: ATP:dGDP phosphotransferase | ATP + dGDP <-> ADP + dGTP | cytosol | 2.7.4.6 | LEPBI_RS00425 | -
rxn01352_c0: dGTP triphosphohydrolase | H2O + dGTP <-> Deoxyguanosine + Triphosphate | cytosol | 3.1.5.1 | LEPBI_RS07270 | -
rxn00915_c0: GMP:diphosphate 5-phospho-alpha-D-ribosyltransferase | PRPP + Guanine -> PPi + H+ + GMP | cytosol | 2.4.2.22, 2.4.2.7, 2.4.2.8 | LEPBI_RS15460 | -
rxn03147_c0: 1-(5-Phosphoribosyl)-5-amino-4-carboxyimidazole:L-aspartate ligase (ADP-forming) | ATP + L-Aspartate + 5'-Phosphoribosyl-4-carboxy-5-aminoimidazole -> ADP + Phosphate + H+ + SAICAR | cytosol | 6.3.2.6 | LEPBI_RS09505 | -
rxn01544_c0: XMP:pyrophosphate phosphoribosyltransferase | PRPP + XAN -> PPi + H+ + XMP | cytosol | 2.4.2.22, 2.4.2.8 | LEPBI_RS15460 | -
rxn00515_c0: ATP:IDP phosphotransferase | ATP + IDP <-> ADP + ITP | cytosol | 2.7.4.6 | LEPBI_RS00425 | -
rxn00775_c0: ADPribose ribophosphohydrolase | H2O + ADPribose -> AMP + 2 H+ + ribose-5-phosphate | cytosol | 3.6.1.-, 3.6.1.13, 3.6.1.21 | LEPBI_RS10215 | -
rxn00379_c0: ATP:sulfate adenylyltransferase | ATP + Sulfate <-> PPi + APS | cytosol | 2.7.7.4 | LEPBI_RS05800 or LEPBI_RS05795 | -
rxn00065_c0: ATP diphosphate-lyase (cyclizing; 3',5'-cyclic-AMP-forming) | ATP -> PPi + H+ + cAMP | cytosol | 4.6.1.1 | (LEPBI_RS05570 and LEPBI_RS14435 and LEPBI_RS12355 and LEPBI_RS14595 and LEPBI_RS11910 and LEPBI_RS16195 and LEPBI_RS09035 and LEPBI_RS02680 and LEPBI_RS04900 and LEPBI_RS14160 and LEPBI_RS10510 and LEPBI_RS03640 and LEPBI_RS15465 and LEPBI_RS12440 and LEPBI_RS12820 and LEPBI_RS04680 and LEPBI_RS17785 and LEPBI_RS14910 and LEPBI_RS11930 and LEPBI_RS05300 and LEPBI_RS14430 and LEPBI_RS18885 and LEPBI_RS07410 and LEPBI_RS03095 and LEPBI_RS02905) or (LEPBI_RS12355 and LEPBI_RS14435 and LEPBI_RS05570 and LEPBI_RS14595 and LEPBI_RS11910 and LEPBI_RS16195 and LEPBI_RS09035 and LEPBI_RS02680 and LEPBI_RS04900 and LEPBI_RS14160 and LEPBI_RS10510 and LEPBI_RS03640 and LEPBI_RS15465 and LEPBI_RS12440 and LEPBI_RS12820 and LEPBI_RS04680 and LEPBI_RS17785 and LEPBI_RS14910 and LEPBI_RS11930 and LEPBI_RS05300 and LEPBI_RS14430 and LEPBI_RS18885 and LEPBI_RS07410 and LEPBI_RS03095 and LEPBI_RS02905) | -
rxn01127_c0: ATP:dAMP phosphotransferase | ATP + H+ + dAMP <-> ADP + dADP | cytosol | 2.7.4.11, 2.7.4.3 | LEPBI_RS09605 | -
rxn00839_c0: ATP:dADP phosphotransferase | ATP + dADP <-> ADP + dATP | cytosol | 2.7.4.6 | LEPBI_RS00425 | -
rxn01858_c0: Deoxyadenosine aminohydrolase | H2O + H+ + Deoxyadenosine -> NH3 + Deoxyinosine | cytosol | 3.5.4.4 | LEPBI_RS00205 | -
rxn01137_c0: Adenosine aminohydrolase | H2O + H+ + Adenosine -> NH3 + Inosine | cytosol | 3.5.4.4 | LEPBI_RS00205 | -
rxn05232_c0: 2'-Deoxyadenosine 5'-triphosphate:oxydized-thioredoxin 2'-oxidoreductase | ATP + trdrd -> H2O + dATP + trdox | cytosol | 1.17.4.2 | - | -
rxn05234_c0: 2'-Deoxyguanosine 5'-triphosphate:oxydized-thioredoxin 2'-oxidoreductase | GTP + trdrd -> H2O + dGTP + trdox | cytosol | 1.17.4.2 | - | -
rxn00134_c0: ATP:adenosine 5'-phosphotransferase | ATP + Adenosine -> ADP + AMP + H+ | cytosol | 2.7.1.20, 2.7.1.74 | - | -

Genes: LEPBI_RS15460, LEPBI_RS00250, LEPBI_RS09605, LEPBI_RS08665, LEPBI_RS08670, LEPBI_RS07970, LEPBI_RS17705, LEPBI_RS00850, LEPBI_RS00425, LEPBI_RS09555, LEPBI_RS07270, LEPBI_RS04665, LEPBI_RS09505, LEPBI_RS07215, LEPBI_RS10215, LEPBI_RS01230, LEPBI_RS05800, LEPBI_RS05795, LEPBI_RS05570, LEPBI_RS14435, LEPBI_RS12355, LEPBI_RS14595, LEPBI_RS11910, LEPBI_RS16195, LEPBI_RS09035, LEPBI_RS02680, LEPBI_RS04900, LEPBI_RS14160, LEPBI_RS10510, LEPBI_RS03640, LEPBI_RS15465, LEPBI_RS12440, LEPBI_RS12820, LEPBI_RS04680, LEPBI_RS17785, LEPBI_RS14910, LEPBI_RS11930, LEPBI_RS05300, LEPBI_RS14430, LEPBI_RS18885, LEPBI_RS07410, LEPBI_RS03095, LEPBI_RS02905, LEPBI_RS04480, LEPBI_RS06225, LEPBI_RS11430, LEPBI_RS09500, LEPBI_RS10630, LEPBI_RS09495, LEPBI_RS07220, LEPBI_RS00205